De Novo Triacylglycerol Biosynthesis TG(14:0/20:4(5Z,8Z,11Z,14Z)/20:3(5Z,8Z,11Z)) (SMP0151249)

Organism: Bos taurus
Category: Metabolite Pathway / Metabolic
Propagated by homology from SMP0016665

Description
A triglyceride (TG, triacylglycerol, TAG, or triacylglyceride) is an ester derived from glycerol and three fatty acids. Triglycerides are the main constituents of body fat in humans and other animals, as well as vegetable fat. They are also present in the blood to enable the bidirectional transference of adipose fat and blood glucose from the liver, and are a major component of human skin oils. (Wikipedia) De novo biosynthesis of triglycerides is also known as the phosphatidic acid pathway, and it is mainly associated with the liver and adipose tissue. All membrane-localized enzymes are coloured dark green in the image. First, dihydroxyacetone phosphate (or glycerone phosphate) from glycolysis is used by the cytosolic enzyme glycerol-3-phosphate dehydrogenase [NAD(+)] to synthesize sn-glycerol 3-phosphate. Second, the mitochondrial outer membrane enzyme glycerol-3-phosphate acyltransferase esterifies an acyl-group to the sn-1 position of sn-glycerol 3-phosphate to form 1-acyl-sn-glycerol 3-phosphate (lysophosphatidic acid or LPA). The next three steps are localized to the endoplasmic reticulum membrane. The enzyme 1-acyl-sn-glycerol-3-phosphate acyltransferase converts LPA into phosphatidic acid (1,2-diacyl-sn-glycerol 3-phosphate) by esterifying an acyl-group to the sn-2 position of the glycerol backbone. Next, magnesium-dependent phosphatidate phosphatase catalyzes the conversion of phosphatidic acid into diacylglycerol. Last, the enzyme diacylglycerol O-acyltransferase synthesizes triacylglycerol from diacylglycerol and a fatty acyl-CoA.

Proteins
Glycerol-3-phosphate dehydrogenase [NAD(+)], cytoplasmic (GPD1, Q5EA88)

Metabolites
Arachidonyl-CoA; Coenzyme A; DG(14:0/20:4(5Z,8Z,11Z,14Z)/0:0); Dihydroxyacetone phosphate; Glycerol 3-phosphate; Hydrogen Ion; LysoPA(14:0/0:0); Meadoyl-CoA; NAD; NADH; PA(14:0/20:4(5Z,8Z,11Z,14Z)); Phosphate; Tetradecanoyl-CoA ; TG(14:0/20:4(5Z,8Z,11Z,14Z)/20:3(5Z,8Z,11Z)); Water

Reactions among these elements
1. Dihydroxyacetone phosphate + NADH => Glycerol 3-phosphate + NAD; enzyme: Glycerol-3-phosphate dehydrogenase [NAD(+)], cytoplasmic (GPD1)
2. Tetradecanoyl-CoA  + Glycerol 3-phosphate => Coenzyme A + LysoPA(14:0/0:0); enzyme: Glycerol-3-phosphate acyltransferase (GNPAT), glycerol-3-phosphate acyltransferase
3. LysoPA(14:0/0:0) + Arachidonyl-CoA => Coenzyme A + PA(14:0/20:4(5Z,8Z,11Z,14Z)); enzyme: 1-Acyl-sn-glycerol-3-phosphate acyltransferase (AGPAT1)
4. PA(14:0/20:4(5Z,8Z,11Z,14Z)) + Water => DG(14:0/20:4(5Z,8Z,11Z,14Z)/0:0) + Phosphate; enzyme: Phosphatidate phosphatase
5. DG(14:0/20:4(5Z,8Z,11Z,14Z)/0:0) + Meadoyl-CoA => TG(14:0/20:4(5Z,8Z,11Z,14Z)/20:3(5Z,8Z,11Z)) + Coenzyme A; enzyme: Diacylglycerol O-acyltransferase

References
PMID 16305752, PMID 16276094, PMID 11860120, PMID 19393038, PMID 11827942, PMID 12077321